Diaphorobacter-nitroreducens (paromita98/RECONSTRUCTION-OF-GENOME-SCALE-METABOLIC-MODEL): L-isoleucine degradation I
Organism: Diaphorobacter nitroreducens
31 reactions and 6 genes.

1. Succinyl-CoA:acetyl-CoA C-acyltransferase (rxn00598_c0), EC 2.3.1.9, 2.3.1.16
   CoA + 3-Oxoadipyl-CoA → Acetyl-CoA + Succinyl-CoA  (cytosol)
   Genes: NZ_CP016278_1_1199735_1200904 or NZ_CP016278_1_824498_825670

2. acetyl-CoA:propanoyl-CoA 2-C-acetyltransferase (rxn00676_c0), EC 2.3.1.9, 2.3.1.16
   Acetyl-CoA + Propionyl-CoA ⇌ CoA + 2-Methylacetoacetyl-CoA  (cytosol)
   Genes: NZ_CP016278_1_1199735_1200904 or NZ_CP016278_1_824498_825670

3. (2S,3S)-3-hydroxy-2-methylbutanoyl-CoA:NAD+ oxidoreductase (rxn02933_c0), EC 1.1.1.178
   NAD + 2-methyl-3-hydroxy-butyryl-CoA ⇌ H+ + NADH + 2-Methylacetoacetyl-CoA  (cytosol)
   Genes: NZ_CP016278_1_3111144_3110560 or NZ_CP016278_1_582110_581517

4. 3-hydroxy-2-methylbutyryl-CoA-dehydrogenase (rxn13419_c0), EC 1.1.1.178
   NAD + 3-Hydroxy-2-methyl-butyryl-CoA ⇌ 2 H+ + NADH + 2-Methylacetoacetyl-CoA  (cytosol)
   Genes: NZ_CP016278_1_3111144_3110560 or NZ_CP016278_1_582110_581517

5. butanoyl-CoA:acetyl-CoA C-butanoyltransferase (rxn00874_c0), EC 2.3.1.9, 2.3.1.16
   Acetyl-CoA + Butyryl-CoA ⇌ CoA + 3-Oxohexanoyl-CoA  (cytosol)
   Genes: NZ_CP016278_1_1199735_1200904 or NZ_CP016278_1_824498_825670

6. Octanoyl-CoA:acetyl-CoA C-acyltransferase (rxn02680_c0), EC 2.3.1.9, 2.3.1.16
   Acetyl-CoA + Octanoyl-CoA ⇌ CoA + 3-Oxodecanoyl-CoA  (cytosol)
   Genes: NZ_CP016278_1_1199735_1200904 or NZ_CP016278_1_824498_825670

7. myristoyl-CoA:acetylCoA C-myristoyltransferase (rxn02804_c0), EC 2.3.1.9, 2.3.1.16
   Acetyl-CoA + Myristoyl-CoA ⇌ CoA + 3-Oxopalmitoyl-CoA  (cytosol)
   Genes: NZ_CP016278_1_1199735_1200904 or NZ_CP016278_1_824498_825670

8. Decanoyl-CoA:acetyl-CoA C-acyltransferase (rxn03243_c0), EC 2.3.1.9, 2.3.1.16
   Acetyl-CoA + Decanoyl-CoA ⇌ CoA + 3-Oxododecanoyl-CoA  (cytosol)
   Genes: NZ_CP016278_1_1199735_1200904 or NZ_CP016278_1_824498_825670

9. Hexanoyl-CoA:acetyl-CoA C-acyltransferase (rxn03248_c0), EC 2.3.1.9, 2.3.1.16
   Acetyl-CoA + Hexanoyl-CoA ⇌ CoA + 3-Oxooctanoyl-CoA  (cytosol)
   Genes: NZ_CP016278_1_1199735_1200904 or NZ_CP016278_1_824498_825670

10. rxn03796 (rxn03796_c0), EC 2.3.1.9, 2.3.1.16
   CoA + Benzoyl acetyl-CoA ⇌ H+ + Acetyl-CoA + Benzoyl-CoA  (cytosol)
   Genes: NZ_CP016278_1_1199735_1200904 or NZ_CP016278_1_824498_825670

11. Acyl-CoA:acetyl-CoA C-acyltransferase (rxn05831_c0), EC 2.3.1.9, 2.3.1.16
   Acetyl-CoA + Acyl-CoA ⇌ CoA + 3-Oxoacyl-CoA  (cytosol)
   Genes: NZ_CP016278_1_1199735_1200904 or NZ_CP016278_1_824498_825670

12. Lauroyl-CoA:acetyl-CoA C-acyltransferase (rxn06510_c0), EC 2.3.1.9, 2.3.1.16
   Acetyl-CoA + Lauroyl-CoA ⇌ CoA + 3-Oxotetradecanoyl-CoA  (cytosol)
   Genes: NZ_CP016278_1_1199735_1200904 or NZ_CP016278_1_824498_825670

13. rxn07681 (rxn07681_c0), EC 2.3.1.9, 2.3.1.16
   Acetyl-CoA + OPC6-CoA ⇌ CoA + 3-Oxo-OPC8-CoA  (cytosol)
   Genes: NZ_CP016278_1_1199735_1200904 or NZ_CP016278_1_824498_825670

14. rxn07685 (rxn07685_c0), EC 2.3.1.9, 2.3.1.16
   Acetyl-CoA + OPC4-CoA ⇌ CoA + 3-Oxo-OPC6-CoA  (cytosol)
   Genes: NZ_CP016278_1_1199735_1200904 or NZ_CP016278_1_824498_825670

15. rxn07689 (rxn07689_c0), EC 2.3.1.9, 2.3.1.16
   Acetyl-CoA + (+)-7-Isojasmonic acid CoA ⇌ CoA + 3-Oxo-OPC4-CoA  (cytosol)
   Genes: NZ_CP016278_1_1199735_1200904 or NZ_CP016278_1_824498_825670

16. rxn07727 (rxn07727_c0), EC 2.3.1.9, 2.3.1.16
   Acetyl-CoA + (4Z,7Z,10Z,13Z,16Z,19Z)-Docosahexaenoyl-CoA ⇌ CoA + (6Z,9Z,12Z,15Z,18Z,21Z)-3-Oxotetracosahexa-6,9,12,15,18,21-enoyl-CoA  (cytosol)
   Genes: NZ_CP016278_1_1199735_1200904 or NZ_CP016278_1_824498_825670

17. rxn07743 (rxn07743_c0), EC 2.3.1.9, 2.3.1.16
   Acetyl-CoA + (4Z,7Z,10Z,13Z,16Z)-Docosapentaenoyl-CoA ⇌ CoA + (6Z,9Z,12Z,15Z,18Z)-3-Oxotetracosapenta-6,9,12,15,18-enoyl-CoA  (cytosol)
   Genes: NZ_CP016278_1_1199735_1200904 or NZ_CP016278_1_824498_825670

18. 7-methyl-3-oxo-6-octenoyl-CoA:acetyl-CoA C-acyltransferase (rxn07880_c0), EC 2.3.1.9, 2.3.1.16
   CoA + 7-Methyl-3-oxo-6-octenoyl-CoA ⇌ Acetyl-CoA + 5-Methylhex-4-enoyl-CoA  (cytosol)
   Genes: NZ_CP016278_1_1199735_1200904 or NZ_CP016278_1_824498_825670

19. 3-methylcrotonyl-CoA:acetyl-CoA C-acyltransferase (rxn07884_c0), EC 2.3.1.9, 2.3.1.16
   CoA + 5-Methyl-3-oxo-4-hexenoyl-CoA ⇌ H+ + Acetyl-CoA + Dimethylacryloyl-CoA  (cytosol)
   Genes: NZ_CP016278_1_1199735_1200904 or NZ_CP016278_1_824498_825670

20. L-Leucine:2-oxoglutarate aminotransferase (rxn00806_c0), EC 2.6.1.42
   2-Oxoglutarate + L-Leucine ⇌ L-Glutamate + 4MOP  (cytosol)

21. L-Valine:2-oxoglutarate aminotransferase (rxn00903_c0), EC 2.6.1.42
   2-Oxoglutarate + L-Valine ⇌ L-Glutamate + 3-Methyl-2-oxobutanoate  (cytosol)

22. L-Isoleucine:2-oxoglutarate aminotransferase (rxn01575_c0), EC 2.6.1.42
   2-Oxoglutarate + L-Isoleucine ⇌ L-Glutamate + 3MOP  (cytosol)

23. (S)-3-methyl-2-oxopentanoate:NAD+ 2-oxidoreductase (CoA-methylbutanoylating) (rxn02269_c0), EC 1.2.1.25
   NAD + CoA + 3MOP → CO2 + NADH + 2-Methylbutyryl-CoA  (cytosol)
   Genes: NZ_CP016278_1_1287236_1285779 or NZ_CP016278_1_882418_883842

24. 3-methyl-2-oxobutanoate:NAD+ oxidoreductase (CoA-mehtylpropanoylating) (rxn00899_c0), EC 1.2.1.25
   NAD + CoA + 3-Methyl-2-oxobutanoate → CO2 + NADH + Isobutyryl-CoA  (cytosol)
   Genes: NZ_CP016278_1_1287236_1285779 or NZ_CP016278_1_882418_883842

25. 4-methyl-2-oxopentanoate:NAD+ oxidoreductase (CoA-mehtylpropanoylating) (rxn01207_c0), EC 1.2.1.25
   NAD + CoA + 4MOP → CO2 + NADH + Isovaleryl-CoA  (cytosol)
   Genes: NZ_CP016278_1_1287236_1285779 or NZ_CP016278_1_882418_883842

26. (S)-3-Hydroxybutanoyl-CoA hydro-lyase (rxn02167_c0), EC 4.2.1.150
   (S)-3-Hydroxybutyryl-CoA ⇌ H2O + Crotonyl-CoA  (cytosol)

27. (3R)-3-Hydroxybutanoyl-CoA hydro-lyase (rxn02168_c0), EC 4.2.1.150
   (R)-3-Hydroxybutanoyl-CoA ⇌ H2O + Crotonyl-CoA  (cytosol)

28. rxn03874 (rxn03874_c0), EC 4.2.1.150
   H2O + H+ + Crotonyl-CoA ⇌ 3-Hydroxybutanoyl-CoA  (cytosol)

29. 2-methyl-branched-chain-acyl-CoA:NAD+ 2-oxidoreductase (rxn02267_c0), EC 1.3.8.5, 1.3.1.52
   H+ + NADH + Tiglyl-CoA → NAD + 2-Methylbutyryl-CoA  (cytosol)

30. acetyl-CoA C-acyltransferase, putative / 3-ketoacyl-CoA thiolase, putative (rxn03288_c0), EC 2.3.1.9, 2.3.1.16
   CoA + 3alpha,7alpha-Dihydroxy-5beta-24-oxocholestanoyl-CoA → Propionyl-CoA + Chenodeoxyglycocholoyl-CoA  (cytosol)
   Genes: NZ_CP016278_1_1199735_1200904 or NZ_CP016278_1_824498_825670

31. 3-ketoacyl-CoA thiolase (rxn08767_c0), EC 2.3.1.9, 2.3.1.16
   CoA + 3-Oxostearoyl-CoA → H+ + Acetyl-CoA + Palmitoyl-CoA  (cytosol)
   Genes: NZ_CP016278_1_1199735_1200904 or NZ_CP016278_1_824498_825670